Cholesterol metabolism in Homo sapiens (part 2 of 2)
Subsystem of Context-specific HBEC model from Recon3D via FASTCORE (MSBIDynamics/HMPV-Host-VBOF), a genome-scale metabolic model of Homo sapiens. It holds 240 reactions and 35 genes.

- H2O + 1-Timnodnoyl-Cholesterol, Cholesterol-Ester (20:5, Delta 5,8,11,14,17) -> H+ + Cholesterol + Timnodonic Acid C20:5, N-3 in the lysosome. Hydrolysis of 1-Timnodnoyl-Cholesterol, Cholesterol-Ester (20:5, Delta 5, 8, 11, 14, 17) (EC 3.1.1.13), encoded by LIPA or CEL. PMID 377822. Hepatic cholesterol esterifying and cholesterol ester hydrolysing enzymes were characterized long ago in the rat [40]. This enzyme has maximal hydrolysing activity at pH 4.5-5.0, with some tailing to neutral pH. The hydrolase requires No co-factors, is stimulated by low concentrations of the surfactant Triton X-100, and is inhibited by sulfhydryl-blocking agents [21]. Stokke subsequently established that this acid cholesterol ester hydrolase (CEH) is of lysosomal origin in the calf, and presumably also in man [22].
- H2O + Cholesteryl Arachidonate, Cholesterol-Ester (20:4, Delta 5,8,11,14) -> H+ + Cholesterol + Arachidonate in the lysosome. Hydrolysis of Cholesteryl Arachidonate, Cholesterol-Ester (20:4, Delta 5, 8, 11, 14) (EC 3.1.1.13), encoded by LIPA or CEL. PMID 377822. Hepatic cholesterol esterifying and cholesterol ester hydrolysing enzymes were characterized long ago in the rat [40]. This enzyme has maximal hydrolysing activity at pH 4.5-5.0, with some tailing to neutral pH. The hydrolase requires No co-factors, is stimulated by low concentrations of the surfactant Triton X-100, and is inhibited by sulfhydryl-blocking agents [21]. Stokke subsequently established that this acid cholesterol ester hydrolase (CEH) is of lysosomal origin in the calf, and presumably also in man [22].
- H2O + Cholesteryl Docosahexanoate, Cholesterol-Ester (22:6, Delta 4,7,10,13,16,19) -> H+ + Cholesterol + Cervonic Acid, C22:6 N-3 in the lysosome. Hydrolysis of Cholesteryl Docosahexanoate, Cholesterol-Ester (22:6, Delta 4, 7, 10, 13, 16, 19) (EC 3.1.1.13), encoded by LIPA or CEL. PMID 377822. Hepatic cholesterol esterifying and cholesterol ester hydrolysing enzymes were characterized long ago in the rat [40]. This enzyme has maximal hydrolysing activity at pH 4.5-5.0, with some tailing to neutral pH. The hydrolase requires no co-factors, is stimulated by low concentrations of the surfactant Triton X-100, and is inhibited by sulfhydryl-blocking agents [21]. Stokke subsequently established that this acid cholesterol ester hydrolase (CEH) is of lysosomal origin in the calf, and presumably also in man [22].
- Isopentenyl Diphosphate + Dimethylallyl Diphosphate -> Diphosphate + Geranyl Diphosphate in the cytoplasm. Dimethylallyltranstransferase (EC 2.5.1.1), encoded by GGPS1. PMID 17477828, 17477829.
- Isopentenyl Diphosphate + Geranyl Diphosphate -> Diphosphate + Farnesyl Diphosphate in the cytoplasm. Geranyltranstransferase (EC 2.5.1.10), encoded by GGPS1. PMID 17477828, 17477829.
- Diphosphate + Presqualene Diphosphate <-> 2 Farnesyl Diphosphate in the cytoplasm. Farnesyl-Diphosphate:Farnesyl-Diphosphate Farnesyltransferase (EC 2.5.1.21), encoded by FDFT1. PMID 10896663, 11108725, 1527001, 17180682, 7864626, 8509416.
- 1-Vaccenoyl-Cholesterol, Cholesterol-Ester (18:1, Delta 11) + Cholesterol Ester -> 0.138 Cholest-5-En-3Beta-Yl Hexadecanoate + 0.0132 Cholest-5-En-3Beta-Yl Octadecanoate + 0.1958 Cholest-5-En-3B-Yl (9Z-Octadecenoate) + 0.5254 Cholest-5-En-3Beta-Yl (9Z,12Z-Octadecadienoate) + 0.0518 Cholest-5-En-3Beta-Yl (5Z,8Z,11Z,14Z-Eicosatetraenoate) + 0.0001 Cholest-5-En-3Beta-Yl (9Z-Hexadecenoate) + 0.0061 Cholest-5-En-3Beta-Yl (9Z,12Z,15Z-Octadecatrienoate) + 0.0001 Cholesterol-Ester-Gamma-Lin + 0.0001 Cholesterol-Ester-10,13,16,19-Docosa + 0.0001 Cholesterol-Ester-10,13,16-Docosa + 0.0001 Cholest-5-En-3B-Yl (9Z-Heptadecenoate) + 0.0001 Cholesterol-Ester-11,14,17-Eico + 0.0001 Cholest-5-En-3Beta-Yl (11Z,14Z-Eicosadienoate) + 0.0001 Cholesterol-Ester-11-Docose + 0.0001 Cholest-5-En-3Beta-Yl (11Z-Eicosenoate) + 0.0001 Cholesterol-Ester-12,15,18,21-Tetracosa + 0.0001 Cholesterol-Ester-13,16,19-Doco + 0.0001 Cholest-5-En-3Beta-Yl (13Z,16Z-Docosadienoate) + 0.0001 Cholest-5-En-3B-Yl (13Z-Docosenoate) + 0.0001 Cholesterol-Ester-13-Eicose + 0.0001 Cholesterol-Ester-13-Octade + 0.0001 Cholest-5-En-3Beta-Yl (15Z-Tetracosenoate) + 0.0041 Cholest-5-En-3Beta-Yl (4Z,7Z,10Z,13Z,16Z,19Z-Docosahexaenoate) + 0.0001 Cholesterol-Ester-4,7,10,13,16-Docosa + 0.0071 Cholest-5-En-3Beta-Yl (5Z,8Z,11Z,14Z,17Z-Eicosapentaenoate) + 0.0001 Cholesterol-Ester-5,8,11-Eico + 0.0001 Cholesterol-Ester-5-Tetra + 0.0001 Cholesterol-Ester-6,9,12,15,18,21-Tetra + 0.0001 Cholesterol-Ester-6,9,12,15,18-Tetraco + 0.0001 Cholesterol-Ester-6,9,12,15-Octa + 0.0001 Cholesterol-Ester-6,9-Octa + 0.0001 Cholest-5-En-3Beta-Yl (7Z,10Z,13Z,16Z,19Z-Docosapentaenoate) + 0.0001 Cholest-5-En-3Beta-Yl (7Z,10Z,13Z,16Z-Docosatetraenoate) + 0.0406 Cholesterol-Ester-7-Hexa + 0.0001 Cholesterol-Ester-7-Octade + 0.0001 Cholesterol-Ester-7-Tetrade + 0.0001 Cholesterol-Ester-8,11,14,17-Eico + 0.0001 Cholesterol-Ester-8,11-Eico + 0.0001 Cholesterol-Ester-9,12,15,18,21-Tetra + 0.0001 Cholesterol-Ester-9,12,15,18-Tetraco + 0.0001 Cholesterol-Ester-9-Eicose + 0.0001 Cholesterol-Ester-9-Heptade + 0.0001 Cholesterol-Ester-9-Octa + 0.0001 Cholest-5-En-3B-Yl (9Z-Tetradecenoate) + 0.005 Cholest-5-En-3Beta-Yl (8Z,11Z,14Z-Eicosatrienoate) + 0.0001 Cholest-5-En-3Beta-Yl Docosanoate + 0.0001 Cholest-5-En-3Beta-Yl Eicosanoate + 0.0001 Cholesterol-Ester-Heneico + 0.0001 Cholest-5-En-3B-Yl (Heptadecanoate) + 0.0001 Cholesterol-Ester-Hexacosa + 0.0001 Cholesterol-Ester-Hexecose + 0.0001 Cholest-5-En-3Beta-Yl Dodecanoate + 0.0081 Cholest-5-En-3Beta-Yl Tetradecanoate + 0.0001 Cholest-5-En-3Beta-Yl Nonadecanoate + 0.0001 Cholest-5-En-3B-Yl (Pentadecanoate) + 0.0001 Cholesterol-Ester-Tetraco + 0.0001 Cholesterol-Ester-Trico + 0.0001 Cholesterol-Ester-Tridec in the lysosome. HMR_3537 (EC 2.3.1.16, 1.1.1.211), no gene assigned.
- H2O + Cholest-5-En-3Beta-Yl (9Z-Hexadecenoate) -> H+ + Cholesterol + Hexadecenoate (N-C16:1) in the lysosome. Steryl-Ester Acylhydrolase (EC 3.1.1.13), encoded by LIPA or CEL.
- H2O + Cholest-5-En-3Beta-Yl (9Z,12Z,15Z-Octadecatrienoate) -> H+ + Cholesterol + Alpha-Linolenate in the lysosome. Steryl-Ester Acylhydrolase (EC 3.1.1.13), encoded by LIPA or CEL.
- H2O + Cholesterol-Ester-Gamma-Lin -> H+ + Cholesterol + Gamma-Linolenate in the lysosome. Steryl-Ester Acylhydrolase (EC 3.1.1.13), encoded by LIPA or CEL.
- H2O + Cholesterol-Ester-10,13,16,19-Docosa -> H+ + Cholesterol + 10Z,13Z,16Z,19Z-Docosatetraenoic Acid in the lysosome. Steryl-Ester Acylhydrolase (EC 3.1.1.13), encoded by LIPA or CEL.
- H2O + Cholesterol-Ester-10,13,16-Docosa -> H+ + Cholesterol + 10Z,13Z,16Z-Docosatriynoic Acid in the lysosome. Steryl-Ester Acylhydrolase (EC 3.1.1.13), encoded by LIPA or CEL.
- H2O + Cholest-5-En-3B-Yl (9Z-Heptadecenoate) -> H+ + Cholesterol + 10Z-Heptadecenoic Acid in the lysosome. Steryl-Ester Acylhydrolase (EC 3.1.1.13), encoded by LIPA or CEL.
- H2O + Cholesterol-Ester-11,14,17-Eico -> H+ + Cholesterol + 11Z,14Z,17Z-Eicosatrienoic Acid in the lysosome. Steryl-Ester Acylhydrolase (EC 3.1.1.13), encoded by LIPA or CEL.
- H2O + Cholest-5-En-3Beta-Yl (11Z,14Z-Eicosadienoate) -> H+ + Cholesterol + 11Z,14Z-Eicosadienoic Acid in the lysosome. Steryl-Ester Acylhydrolase (EC 3.1.1.13), encoded by LIPA or CEL.
- H2O + Cholesterol-Ester-11-Docose -> H+ + Cholesterol + 11Z-Docosenoic Acid in the lysosome. Steryl-Ester Acylhydrolase (EC 3.1.1.13), encoded by LIPA or CEL.
- H2O + Cholest-5-En-3Beta-Yl (11Z-Eicosenoate) -> H+ + Cholesterol + 11-Cis-Eicosenoate in the lysosome. Steryl-Ester Acylhydrolase (EC 3.1.1.13), encoded by LIPA or CEL.
- H2O + Cholesterol-Ester-12,15,18,21-Tetracosa -> H+ + Cholesterol + 12Z,15Z,18Z,21Z-Tetracosatetraenoic Acid in the lysosome. Steryl-Ester Acylhydrolase (EC 3.1.1.13), encoded by LIPA or CEL.
- H2O + Cholesterol-Ester-13,16,19-Doco -> H+ + Cholesterol + 13Z,16Z,19Z-Docosatrienoic Acid in the lysosome. Steryl-Ester Acylhydrolase (EC 3.1.1.13), encoded by LIPA or CEL.
- H2O + Cholest-5-En-3Beta-Yl (13Z,16Z-Docosadienoate) -> H+ + Cholesterol + 13Z,16Z-Docosadienoic Acid in the lysosome. Steryl-Ester Acylhydrolase (EC 3.1.1.13), encoded by LIPA or CEL.
- H2O + Cholest-5-En-3B-Yl (13Z-Docosenoate) -> H+ + Cholesterol + 13-Docosenoate in the lysosome. Steryl-Ester Acylhydrolase (EC 3.1.1.13), encoded by LIPA or CEL.
- H2O + Cholesterol-Ester-13-Eicose -> H+ + Cholesterol + 13Z-Eicosenoic Acid in the lysosome. Steryl-Ester Acylhydrolase (EC 3.1.1.13), encoded by LIPA or CEL.
- H2O + Cholesterol-Ester-13-Octade -> H+ + Cholesterol + 13Z-Octadecenoic Acid in the lysosome. Steryl-Ester Acylhydrolase (EC 3.1.1.13), encoded by LIPA or CEL.
- H2O + Cholest-5-En-3Beta-Yl (15Z-Tetracosenoate) -> H+ + Cholesterol + Nervonic Acid in the lysosome. Steryl-Ester Acylhydrolase (EC 3.1.1.13), encoded by LIPA or CEL.
- H2O + Cholest-5-En-3Beta-Yl (4Z,7Z,10Z,13Z,16Z,19Z-Docosahexaenoate) -> H+ + Cholesterol + Cervonic Acid, C22:6 N-3 in the lysosome. Steryl-Ester Acylhydrolase (EC 3.1.1.13), encoded by LIPA or CEL.
- H2O + Cholesterol-Ester-4,7,10,13,16-Docosa -> H+ + Cholesterol + (4Z,7Z,10Z,13Z,16Z)-Docosa-4,7,10,13,16-Pentaenoic Acid in the lysosome. Steryl-Ester Acylhydrolase (EC 3.1.1.13), encoded by LIPA or CEL.
- H2O + Cholest-5-En-3Beta-Yl (5Z,8Z,11Z,14Z,17Z-Eicosapentaenoate) -> H+ + Cholesterol + Timnodonic Acid C20:5, N-3 in the lysosome. Steryl-Ester Acylhydrolase (EC 3.1.1.13), encoded by LIPA or CEL.
- H2O + Cholesterol-Ester-5,8,11-Eico -> Cholesterol + 5Z,8Z,11Z-Eicosatrienoic Acid in the lysosome. Steryl-Ester Acylhydrolase (EC 3.1.1.13), encoded by LIPA or CEL.
- H2O + Cholesterol-Ester-5-Tetra -> H+ + Cholesterol + 5Z-Tetradecenoic Acid in the lysosome. Steryl-Ester Acylhydrolase (EC 3.1.1.13), encoded by LIPA or CEL.
- H2O + Cholesterol-Ester-6,9,12,15,18,21-Tetra -> H+ + Cholesterol + 6Z,9Z,12Z,15Z,18Z,21Z-Tetracosahexaenoic Acid in the lysosome. Steryl-Ester Acylhydrolase (EC 3.1.1.13), encoded by LIPA or CEL.
- H2O + Cholesterol-Ester-6,9,12,15,18-Tetraco -> H+ + Cholesterol + 6Z,9Z,12Z,15Z,18Z-Tetracosapentaenoic Acid in the lysosome. Steryl-Ester Acylhydrolase (EC 3.1.1.13), encoded by LIPA or CEL.
- H2O + Cholesterol-Ester-6,9,12,15-Octa -> H+ + Cholesterol + Stearidonic Acid C18:4, N-3 in the lysosome. Steryl-Ester Acylhydrolase (EC 3.1.1.13), encoded by LIPA or CEL.
- H2O + Cholesterol-Ester-6,9-Octa -> H+ + Cholesterol + Linoelaidic Acid (All Trans C18:2) in the lysosome. Steryl-Ester Acylhydrolase (EC 3.1.1.13), encoded by LIPA or CEL.
- H2O + Cholest-5-En-3Beta-Yl (7Z,10Z,13Z,16Z,19Z-Docosapentaenoate) -> H+ + Cholesterol + Docosapentaenoic Acid in the lysosome. Steryl-Ester Acylhydrolase (EC 3.1.1.13), encoded by LIPA or CEL.
- H2O + Cholest-5-En-3Beta-Yl (7Z,10Z,13Z,16Z-Docosatetraenoate) -> H+ + Cholesterol + Adrenic Acid in the lysosome. Steryl-Ester Acylhydrolase (EC 3.1.1.13), encoded by LIPA or CEL.
- H2O + Cholesterol-Ester-7-Hexa -> H+ + Cholesterol + 7Z-Hexadecenoic Acid in the lysosome. Steryl-Ester Acylhydrolase (EC 3.1.1.13), encoded by LIPA or CEL.
- H2O + Cholesterol-Ester-7-Octade -> H+ + Cholesterol + 7Z-Octadecenoic Acid in the lysosome. Steryl-Ester Acylhydrolase (EC 3.1.1.13), encoded by LIPA or CEL.
- H2O + Cholesterol-Ester-7-Tetrade -> H+ + Cholesterol + 7Z-Tetradecenoic Acid in the lysosome. Steryl-Ester Acylhydrolase (EC 3.1.1.13), encoded by LIPA or CEL.
- H2O + Cholesterol-Ester-8,11,14,17-Eico -> H+ + Cholesterol + Omega-3-Arachidonic Acid in the lysosome. Steryl-Ester Acylhydrolase (EC 3.1.1.13), encoded by LIPA or CEL.
- H2O + Cholesterol-Ester-8,11-Eico -> H+ + Cholesterol + 8Z,11Z-Eicosadienoic Acid in the lysosome. Steryl-Ester Acylhydrolase (EC 3.1.1.13), encoded by LIPA or CEL.
- H2O + Cholesterol-Ester-9,12,15,18,21-Tetra -> H+ + Cholesterol + 9Z,12Z,15Z,18Z,21Z-Tetracosapentaenoic Acid in the lysosome. Steryl-Ester Acylhydrolase (EC 3.1.1.13), encoded by LIPA or CEL.
- H2O + Cholesterol-Ester-9,12,15,18-Tetraco -> H+ + Cholesterol + 9Z,12Z,15Z,18Z-Tetracosatetraenoic Acid in the lysosome. Steryl-Ester Acylhydrolase (EC 3.1.1.13), encoded by LIPA or CEL.
- H2O + Cholesterol-Ester-9-Eicose -> H+ + Cholesterol + 9Z-Eicosenoic Acid in the lysosome. Steryl-Ester Acylhydrolase (EC 3.1.1.13), encoded by LIPA or CEL.
- H2O + Cholesterol-Ester-9-Heptade -> H+ + Cholesterol + 9Z-Heptadecenoic Acid in the lysosome. Steryl-Ester Acylhydrolase (EC 3.1.1.13), encoded by LIPA or CEL.
- H2O + Cholesterol-Ester-9-Octa -> H+ + Cholesterol + (9E)-Octadecenoic Acid in the lysosome. Steryl-Ester Acylhydrolase (EC 3.1.1.13), encoded by LIPA or CEL.
- H2O + Cholest-5-En-3B-Yl (9Z-Tetradecenoate) -> H+ + Cholesterol + 9E-Tetradecenoic Acid (N-C14:1) in the lysosome. Steryl-Ester Acylhydrolase (EC 3.1.1.13), encoded by LIPA or CEL.
- H2O + Cholest-5-En-3Beta-Yl (8Z,11Z,14Z-Eicosatrienoate) -> H+ + Cholesterol + Dihomo-Gamma-Linolenate in the lysosome. Steryl-Ester Acylhydrolase (EC 3.1.1.13), encoded by LIPA or CEL.
- H2O + Cholest-5-En-3Beta-Yl Docosanoate -> H+ + Cholesterol + Docosanoic Acid in the lysosome. Steryl-Ester Acylhydrolase (EC 3.1.1.13), encoded by LIPA or CEL.
- H2O + Cholest-5-En-3Beta-Yl Eicosanoate -> H+ + Cholesterol + Arachidic Acid in the lysosome. Steryl-Ester Acylhydrolase (EC 3.1.1.13), encoded by LIPA or CEL.
- H2O + Cholesterol-Ester-Heneico -> H+ + Cholesterol + Heneicosanoic Acid in the lysosome. Steryl-Ester Acylhydrolase (EC 3.1.1.13), encoded by LIPA or CEL.
- H2O + Cholest-5-En-3B-Yl (Heptadecanoate) -> H+ + Cholesterol + Margaric Acid in the lysosome. Steryl-Ester Acylhydrolase (EC 3.1.1.13), encoded by LIPA or CEL.
- H2O + Cholesterol-Ester-Hexacosa -> H+ + Cholesterol + Cerotic Acid in the lysosome. Steryl-Ester Acylhydrolase (EC 3.1.1.13), encoded by LIPA or CEL.
- H2O + Cholesterol-Ester-Hexecose -> H+ + Cholesterol + 17Z-Hexacosenoic Acid in the lysosome. Steryl-Ester Acylhydrolase (EC 3.1.1.13), encoded by LIPA or CEL.
- H2O + Cholest-5-En-3Beta-Yl Dodecanoate -> H+ + Cholesterol + Dodecanoic Acid in the lysosome. Steryl-Ester Acylhydrolase (EC 3.1.1.13), encoded by LIPA or CEL.
- H2O + Cholest-5-En-3Beta-Yl Tetradecanoate -> H+ + Cholesterol + Tetradecanoic Acid in the lysosome. Steryl-Ester Acylhydrolase (EC 3.1.1.13), encoded by LIPA or CEL.
- H2O + Cholest-5-En-3Beta-Yl Nonadecanoate -> H+ + Cholesterol + Nonadecanoic Acid in the lysosome. Steryl-Ester Acylhydrolase (EC 3.1.1.13), encoded by LIPA or CEL.
- H2O + Cholest-5-En-3B-Yl (Pentadecanoate) -> H+ + Cholesterol + Pentadecanoic Acid in the lysosome. Steryl-Ester Acylhydrolase (EC 3.1.1.13), encoded by LIPA or CEL.
- 2 H+ + Hydroxymethylglutaryl Coenzyme A + 2 NADPH -> CoA + 2 NADP+ + (R)-Mevalonate in the peroxisome. (R)-Mevalonate:NADP+ Oxidoreductase (Coa Acylating) (EC 1.1.1.34), encoded by HMGCR. PMID 10698924, 11108725, 12454262, 3745272, 3883347.
- ATP + (R)-Mevalonate -> H+ + ADP + (R)-5-Phosphonatomevalonate in the peroxisome. Mevalonate Kinase (ATP) (EC 2.7.1.36), encoded by MVK. PMID 11111079. peroxisomal version NJ
- ATP + (R)-5-Phosphonatomevalonate -> ADP + (R)-5-Diphosphomevalonate in the peroxisome. Phosphomevalonate Kinase (EC 2.7.4.2), encoded by PMVK. PMID 11111079. peroxisomal version - NJ
- ATP + (R)-5-Diphosphomevalonate -> ADP + CO2 + Isopentenyl Diphosphate + Orthophosphate in the peroxisome. Diphosphomevalonate Decarboxylase (EC 4.1.1.33), encoded by MVD. PMID 8188698. peroxisomal version - NJ
- Dimethylallyl Diphosphate + Isopentenyl Diphosphate -> Diphosphate + Geranyl Diphosphate in the peroxisome. Dimethylallyltranstransferase (EC 2.5.1.1), encoded by FDPS. PMID 8188698. peroxisomal version - NJ
- Isopentenyl Diphosphate + Geranyl Diphosphate -> Diphosphate + Farnesyl Diphosphate in the peroxisome. Geranyltranstransferase (EC 2.5.1.10), encoded by FDPS. PMID 8188698. peroxisomal version - NJ
- Isopentenyl Diphosphate <-> Dimethylallyl Diphosphate in the peroxisome. Isopentenyl-Diphosphate D-Isomerase (EC 5.3.3.2), encoded by IDI1 or IDI2. PMID 11111079. peroxisomal version - NJ
- H+ + NADPH + Presqualene Diphosphate -> NADP+ + Diphosphate + Squalene in the cytoplasm. Presqualene-Diphosphate Diphosphate-Lyase (Reducing, Squalene-Forming) (EC 2.5.1.21), encoded by FDFT1. PMID 10896663, 10449533, 1527001, 7864626, 8509416.
- Oxygen + H+ + NADPH + Squalene -> H2O + NADP+ + Squalene 2,3-Epoxide in the cytoplasm. Squalene, NADPH:Oxygen Oxidoreductase (2, 3-Epoxidizing) (EC 1.14.13.132), encoded by SQLE. PMID 10666321, 10484604, 10666321, 11108725, 7946524, 8993542.
- Squalene 2,3-Epoxide -> Lanosterol in the cytoplasm. (S)-2, 3-Epoxysqualene Mutase (Cyclizing, Lanosterol-Forming) (EC 5.4.99.7), encoded by LSS. PMID 8593458, 5918048, 10484604, 11108725, 7639730, 7946524, 8993542.
- H+ + NADPH + Lanosterol <-> NADP+ + 24,25-Dihydrolanosterol in the cytoplasm. RE2407C, no gene assigned.
- Oxygen + H+ + NADPH + 24,25-Dihydrolanosterol -> H2O + NADP+ + 4,4-Dimethyl-14Alpha-Hydroxymethyl-5Alpha-Cholest-8-En-3Beta-Ol in the cytoplasm. Sterol 14Alpha-Demethylase (EC 1.14.13.70), encoded by CYP51A1.
- Oxygen + H+ + NADPH + 4,4-Dimethyl-14Alpha-Hydroxymethyl-5Alpha-Cholest-8-En-3Beta-Ol -> 2 H2O + NADP+ + 4,4-Dimethyl-14Alpha-Formyl-5Alpha-Cholest-8-En-3Beta-Ol in the cytoplasm. Sterol 14Alpha-Demethylase (EC 1.14.13.70), encoded by CYP51A1.
- Oxygen + NADPH + 4,4-Dimethyl-14Alpha-Formyl-5Alpha-Cholest-8-En-3Beta-Ol -> H2O + NADP+ + Formate + 4,4-Dimethyl-5Alpha-Cholesta-8,14-Dien-3Beta-Ol in the cytoplasm. Sterol 14Alpha-Demethylase (EC 1.14.13.70), encoded by CYP51A1.
- H+ + NADPH + 4,4-Dimethyl-5Alpha-Cholesta-8,14-Dien-3Beta-Ol -> NADP+ + 4,4-Dimethylcholesta-8(9)-En-3Beta-Ol in the cytoplasm. Delta14-Sterol Reductase (EC 1.3.1.70), encoded by LBR or TM7SF2. PMID 11111101.
- Oxygen + H+ + NADPH + 4,4-Dimethylcholesta-8(9)-En-3Beta-Ol -> H2O + NADP+ + 4'-Hydroxymethyl-4'-Methyl-5'-Cholesta-8-En-3'-Ol in the cytoplasm. Methylsterol Monooxygenase (EC 1.14.13.72), encoded by MSMO1 or FAXDC2.
- Oxygen + H+ + NADPH + 4'-Hydroxymethyl-4'-Methyl-5'-Cholesta-8-En-3'-Ol -> 2 H2O + NADP+ + 4'-Formyl-4'-Methyl-5'-Cholesta-8-En-3'-Ol in the cytoplasm. Methylsterol Monooxygenase (EC 1.14.13.72), encoded by MSMO1 or FAXDC2.
- Oxygen + H+ + NADPH + 4'-Formyl-4'-Methyl-5'-Cholesta-8-En-3'-Ol -> H2O + NADP+ + 4'-Carboxy-4'-Methyl-5'-Cholesta-8-En-3'-Ol in the cytoplasm. Methylsterol Monooxygenase (EC 1.14.13.72), encoded by MSMO1 or FAXDC2.
- NADP+ + 4'-Carboxy-4'-Methyl-5'-Cholesta-8-En-3'-Ol -> H+ + NADPH + CO2 + 4'-Methyl-5'-Cholesta-8-En-3-One in the cytoplasm. 3Beta-Hydroxysteroid-4Alpha-Carboxylate 3-Dehydrogenase (Decarboxylating) (EC 1.1.1.170), encoded by NSDHL.
- H+ + NADPH + 4'-Methyl-5'-Cholesta-8-En-3-One -> NADP+ + 4'-Methyl-Cholesta-8-Enol in the cytoplasm. 3Beta-Hydroxysteroid 3-Dehydrogenase (EC 1.1.1.270), encoded by HSD17B7.
- Oxygen + H+ + NADPH + 4'-Methyl-Cholesta-8-Enol -> H2O + NADP+ + 4Alpha-Hydroxymethyl-5Alpha-Cholesta-8-En-3Beta-Ol in the cytoplasm. Methylsterol Monooxygenase (EC 1.14.13.72), encoded by MSMO1 or FAXDC2.
- Oxygen + H+ + NADPH + 4Alpha-Hydroxymethyl-5Alpha-Cholesta-8-En-3Beta-Ol -> 2 H2O + NADP+ + 4Alpha-Formyl-5Alpha-Cholesta-8-En-3Beta-Ol in the cytoplasm. Methylsterol Monooxygenase (EC 1.14.13.72), encoded by MSMO1 or FAXDC2.
- Oxygen + H+ + NADPH + 4Alpha-Formyl-5Alpha-Cholesta-8-En-3Beta-Ol -> H2O + NADP+ + 4'-Carboxy-5'-Cholesta-8-En-3'-Ol in the cytoplasm. Methylsterol Monooxygenase (EC 1.14.13.72), encoded by MSMO1 or FAXDC2.
- NADP+ + 4'-Carboxy-5'-Cholesta-8-En-3'-Ol -> H+ + NADPH + CO2 + 5Alpha-Cholest-8-En-3-One in the cytoplasm. 3Beta-Hydroxysteroid-4Alpha-Carboxylate 3-Dehydrogenase (Decarboxylating) (EC 1.1.1.170), encoded by NSDHL.
- H+ + NADPH + 5Alpha-Cholest-8-En-3-One -> NADP+ + Cholesta-8(9)-En-3Beta-Ol in the cytoplasm. 3Beta-Hydroxysteroid 3-Dehydrogenase (EC 1.1.1.270), encoded by HSD17B7.
- Cholesta-8(9)-En-3Beta-Ol <-> 5Alpha-Cholest-7-En-3Beta-Ol in the cytoplasm. Cholestenol Delta-Isomerase (EC 5.3.3.5), encoded by EBP. PMID 11111101.
- Oxygen + H+ + NADH + 5Alpha-Cholest-7-En-3Beta-Ol -> 2 H2O + NAD+ + Cholesta-5,7-Dien-3Beta-Ol in the cytoplasm. HMR 1557 (EC 1.14.21.6), encoded by SC5D. PMID 11731337, 7946524.
- Oxygen + H+ + NADH + Cholesta-5,7-Dien-3Beta-Ol -> H2O + NAD+ + 27Alpha-Hydroxy-7-Dehydrocholesterol in the cytoplasm. RE2220, no gene assigned. PMID 11254748, 12581873.
- H+ + NADPH + Cholesta-5,7-Dien-3Beta-Ol -> NADP+ + Cholesterol in the cytoplasm. Cholesterol:NADP+ Delta7-Oxidoreductase (EC 1.3.1.21), encoded by DHCR7. PMID 15670717, 7946524, 9465114.
- R Group 1 Coenzyme A + Cholesterol -> CoA + Cholesterol Ester in the cytoplasm. Sterol O-Acyltransferase (Acyl-Coenzyme A: Cholesterol Acyltransferase) 1 (EC 2.4.99.9), encoded by SOAT1. PMID 15850387, 8407899. SOAT11 and SOAT12 are templates, customized rxns can be formed particular ester moieties. NJ
- R Group 2 Coenzyme A + Cholesterol -> CoA + Cholesterol Ester in the cytoplasm. Sterol O-Acyltransferase (Acyl-Coenzyme A: Cholesterol Acyltransferase) 1, encoded by SOAT1. PMID 15850387, 8407899. SOAT11 and SOAT12 are templates, customized rxns can be formed particular ester moieties. NJ
- R Total Coenzyme A + Cholesterol -> CoA + Cholesterol Ester in the cytoplasm. Esterification of Cholesterol to Cholesterol Ester, encoded by SOAT2 or SOAT1. re-formation of cholesterol ester within enterocytes, then exit in chylomicrons into the lymph.
- Oxygen + H+ + NADPH + Lanosterol -> H2O + NADP+ + 4,4-Dimethyl-14Alpha-Hydroxymethyl-5Alpha-Cholesta-8,24-Dien-3Beta-Ol in the cytoplasm. Sterol 14Alpha-Demethylase (EC 1.14.13.70), encoded by CYP51A1.
- Oxygen + H+ + NADPH + 4,4-Dimethyl-14Alpha-Hydroxymethyl-5Alpha-Cholesta-8,24-Dien-3Beta-Ol -> 2 H2O + NADP+ + 4,4-Dimethyl-14Alpha-Formyl-5Alpha-Cholesta-8,24-Dien-3Beta-Ol in the cytoplasm. Sterol 14Alpha-Demethylase (EC 1.14.13.70), encoded by CYP51A1.
- Oxygen + NADPH + 4,4-Dimethyl-14Alpha-Formyl-5Alpha-Cholesta-8,24-Dien-3Beta-Ol -> H2O + NADP+ + Formate + 4,4-Dimethyl-5Alpha-Cholesta-8,14,24-Trien-3Beta-Ol in the cytoplasm. Sterol 14Alpha-Demethylase (EC 1.14.13.70), encoded by CYP51A1. PMID 11111101.
- H+ + NADPH + 4,4-Dimethyl-5Alpha-Cholesta-8,14,24-Trien-3Beta-Ol -> NADP+ + 14-Demethyllanosterol in the cytoplasm. 4, 4-Dimethyl-5A-Cholesta-8, 24-Dien-3B-Ol:NADP+ D14-Oxidoreductase (EC 1.3.1.70), encoded by LBR or TM7SF2. PMID 16784888, 11969204, 7946524.
- Oxygen + H+ + NADPH + 14-Demethyllanosterol -> H2O + NADP+ + 4'-Hydroxymethyl-4'-Methyl-5'-Cholesta-8,24-Dien-3'-Ol in the cytoplasm. Methylsterol Monooxygenase (EC 1.14.13.72), encoded by MSMO1 or FAXDC2.
- Oxygen + H+ + NADPH + 4'-Hydroxymethyl-4'-Methyl-5'-Cholesta-8,24-Dien-3'-Ol -> 2 H2O + NADP+ + 4'-Formyl-4'-Methyl-5'-Cholesta-8,24-Dien-3'-Ol in the cytoplasm. Methylsterol Monooxygenase (EC 1.14.13.72), encoded by MSMO1 or FAXDC2.
- Oxygen + H+ + NADPH + 4'-Formyl-4'-Methyl-5'-Cholesta-8,24-Dien-3'-Ol -> H2O + NADP+ + 4Alpha-Methylzymosterol-4-Carboxylate in the cytoplasm. Methylsterol Monooxygenase (EC 1.14.13.72), encoded by MSMO1 or FAXDC2.
- NADP+ + 4Alpha-Methylzymosterol-4-Carboxylate -> H+ + NADPH + CO2 + 3-Keto-4-Methylzymosterol in the cytoplasm. 3Beta-Hydroxysteroid-4Alpha-Carboxylate 3-Dehydrogenase (Decarboxylating) (EC 1.1.1.170), encoded by NSDHL or MAGEA2B. PMID 10369263, 11969204, 12837764, 14506130, 7946524.
- 3 H+ + NADP+ + 3-Keto-4-Methylzymosterol <-> NADPH + 4Alpha-Methylzymosterol in the cytoplasm. 3Beta-Hydroxysteroid 3-Dehydrogenase (EC 1.1.1.270), encoded by HSD17B7. PMID 11969204, 10544267, 12732193, 12829805.
- Oxygen + H+ + NADPH + 4Alpha-Methylzymosterol -> H2O + NADP+ + 4'-Hydroxymethyl-5'-Cholesta-8,24-Dien-3'-Ol in the cytoplasm. Methylsterol Monooxygenase (EC 1.14.13.72), encoded by MSMO1 or FAXDC2.
- Oxygen + H+ + NADPH + 4'-Hydroxymethyl-5'-Cholesta-8,24-Dien-3'-Ol -> 2 H2O + NADP+ + 4'-Formyl-5'-Cholesta-8,24-Dien-3'-Ol in the cytoplasm. Methylsterol Monooxygenase (EC 1.14.13.72), encoded by MSMO1 or FAXDC2.
- Oxygen + H+ + NADPH + 4'-Formyl-5'-Cholesta-8,24-Dien-3'-Ol -> H2O + NADP+ + 4'-Carboxy-5'-Cholesta-8,24-Dien-3'-Ol in the cytoplasm. Methylsterol Monooxygenase (EC 1.14.13.72), encoded by MSMO1 or FAXDC2.
- NADP+ + 4'-Carboxy-5'-Cholesta-8,24-Dien-3'-Ol -> H+ + NADPH + CO2 + 5Alpha-Cholesta-8,24-Dien-3-One in the cytoplasm. 3Beta-Hydroxysteroid-4Alpha-Carboxylate 3-Dehydrogenase (Decarboxylating) (EC 1.1.1.170), encoded by NSDHL. PMID 14506130.
- H+ + NADPH + 5Alpha-Cholesta-8,24-Dien-3-One -> NADP+ + Zymosterol in the cytoplasm. 3Beta-Hydroxysteroid 3-Dehydrogenase (EC 1.1.1.270), encoded by HSD17B7. PMID 11969204.
- Zymosterol -> 5Alpha-Cholesta-7,24-Dien-3Beta-Ol in the cytoplasm. Cholestenol Delta-Isomerase (EC 5.3.3.5), encoded by EBP. PMID 10391218, 10391219, 12133002, 2422166, 7946524.
- Oxygen + H+ + NADPH + 5Alpha-Cholesta-7,24-Dien-3Beta-Ol -> 2 H2O + NADP+ + Cholesta-5,7,24-Trien-3Beta-Ol in the cytoplasm. HMR 1516 (EC 1.14.21.6), encoded by SC5D. PMID 12189593, 12812989, 11969204.
- H+ + NADPH + Cholesta-5,7,24-Trien-3Beta-Ol <-> NADP+ + Desmosterol in the cytoplasm. 7-Dehydrocholesterol Reductase (EC 1.3.1.21), no gene assigned. PMID 11111101.
- H+ + NADPH + Desmosterol -> NADP+ + Cholesterol in the cytoplasm. Cholesterol:NADP+ Delta24-Oxidoreductase (EC 1.3.1.72), encoded by DHCR24. PMID 11519011, 15670717, 7946524, 9465114.
- NAD+ + 4Alpha-Methylzymosterol-4-Carboxylate -> H+ + NADH + CO2 + 3-Keto-4-Methylzymosterol in the cytoplasm. 3Beta-Hydroxysteroid-4Alpha-Carboxylate 3-Dehydrogenase (Decarboxylating) (EC 1.1.1.170), encoded by NSDHL. PMID 14506130, 10369263, 11969204, 12837764, 14506130, 7946524.
- H2O + Acetyl Coenzyme A + Acetoacetyl Coenzyme A -> H+ + CoA + Hydroxymethylglutaryl Coenzyme A in the mitochondrion. Hydroxymethylglutaryl Coenzyme A Synthase (Ir) (EC 4.1.3.5), encoded by HMGCS2. PMID 7893153.
- Hydroxymethylglutaryl Coenzyme A -> Acetyl Coenzyme A + Acetoacetate in the mitochondrion. Hydroxymethylglutaryl Coenzyme A Lyase (EC 4.1.3.4), encoded by HMGCL or HMGCLL1. PMID 11129331.
- CoA + Acetoacetate + ATP -> Acetoacetyl Coenzyme A + AMP + Diphosphate in the mitochondrion. Acetoacetate:Coa Ligase (AMP-Forming) (EC 6.2.1.16), encoded by AACS. PMID 4073493.
- H2O + Cholesterol-Ester-Tridec -> H+ + Cholesterol + Tridecanoic Acid in the lysosome. Steryl-Ester Acylhydrolase (EC 3.1.1.13), encoded by LIPA or CEL.
- H2O + Cholesterol-Ester-Trico -> H+ + Cholesterol + Tricosanoic Acid in the lysosome. Steryl-Ester Acylhydrolase (EC 3.1.1.13), encoded by LIPA or CEL.
- H2O + Cholesterol-Ester-Tetraco -> H+ + Cholesterol + Lignocerate in the lysosome. Steryl-Ester Acylhydrolase (EC 3.1.1.13), encoded by LIPA or CEL.